Glycolysis / Gluconeogenesis in Hydrobacter penzbergensis
Subsystem of 1235997.0 (lanl/friendlyNets), a genome-scale metabolic model of Hydrobacter penzbergensis. It holds 17 reactions and 21 genes.
The model file names no subsystems; reactions are grouped by the subsystem or pathway that their identifiers have in BiGG, VMH, KEGG or MetaCyc, so a group may be only a fragment of its pathway.

reaction | equation | compartment | EC | gene rule | PMID
ATP:oxaloacetate carboxy-lyase (transphosphorylating;phosphoenolpyruvate-forming) | Oxaloacetate + ATP => CO2 + Phosphoenolpyruvate + ADP | cytosol | 4.1.1.49 | SDW23727.1 | -
2-phospho-D-glycerate hydro-lyase (phosphoenolpyruvate-forming) | 2-Phospho-D-glycerate <=> H2O + Phosphoenolpyruvate | cytosol | 4.2.1.11 | SDX09358.1 | -
ATP:pyruvate 2-O-phosphotransferase | ATP + Pyruvate => ADP + Phosphoenolpyruvate + H+ | cytosol | 2.7.1.40 | SDX39972.1 | -
D-Glyceraldehyde-3-phosphate:NAD+ oxidoreductase(phosphorylating) | NAD + Phosphate + Glyceraldehyde3-phosphate <=> 1,3-Bisphospho-D-glycerate + NADH + H+ | cytosol | 1.2.1.12, 1.2.1.59 | SDX66975.1 or SDW20464.1 | -
ATP:3-phospho-D-glycerate 1-phosphotransferase | ATP + 3-Phosphoglycerate <=> ADP + 1,3-Bisphospho-D-glycerate | cytosol | 2.7.2.3 | SDX66948.1 | -
beta-D-Glucose 6-phosphate ketol-isomerase | beta-D-Glucose 6-phosphate <=> D-fructose-6-phosphate | cytosol | 5.3.1.9 | SDX50053.1 | -
D-glyceraldehyde-3-phosphate aldose-ketose-isomerase | Glyceraldehyde3-phosphate <=> Glycerone-phosphate | cytosol | 5.3.1.1 | SDX41337.1 | -
2-Phospho-D-glycerate 2,3-phosphomutase | 2-Phospho-D-glycerate <=> 3-Phosphoglycerate | cytosol | 5.4.2.1, 5.4.2.11, 5.4.2.12 | SDW95090.1 | -
Ethanol:NAD+ oxidoreductase | Ethanol + NAD <=> NADH + H+ + Acetaldehyde | cytosol | 1.1.1.1, 1.1.1.71 | SDX35085.1 or SDW40131.1 | -
Acetaldehyde:NAD+ oxidoreductase | H2O + NAD + Acetaldehyde => NADH + Acetate + 2 H+ | cytosol | 1.2.1.3, 1.2.1.5 | SDX48465.1 | -
Acetate:CoA ligase (AMP-forming) | ATP + CoA + Acetate => PPi + AMP + Acetyl-CoA + H+ | cytosol | 6.2.1.1 | SDX09185.1 | -
acetyl-CoA:enzyme N6-(dihydrolipoyl)lysine S-acetyltransferase | Acetyl-CoA + Dihydrolipoamide <=> CoA + S-Acetyldihydrolipoamide | cytosol | 2.3.1.12 | SDX10751.1 | -
2-(alpha-Hydroxyethyl)thiamine diphosphate:lipoamide | 2-Hydroxyethyl-ThPP + Lipoamide <=> S-Acetyldihydrolipoamide + TPP | cytosol | 1.2.4.1 | SDX22606.1 and SDW47477.1 | -
pyruvate:thiamin diphosphate acetaldehydetransferase (decarboxylating) | Pyruvate + TPP + H+ => CO2 + 2-Hydroxyethyl-ThPP | cytosol | 1.2.4.1, 2.2.1.6, 4.1.1.1 | (SDX48695.1 and SDX48721.1) or (SDX22606.1 and SDW47477.1) | -
Acetaldehyde:NADP+ oxidoreductase | H2O + NADP + Acetaldehyde <=> NADPH + Acetate + 2 H+ | cytosol | 1.2.1.3, 1.2.1.4, 1.2.1.5 | SDW48335.1 | -
alpha-D-Glucose 1-phosphate 1,6-phosphomutase | Glucose-1-phosphate <=> D-glucose-6-phosphate | cytosol | 5.4.2.2, 5.4.2.5 | SDX53772.1 | -
D-glucose 1-epimerase | D-Glucose <=> beta-D-Glucose | cytosol | 5.1.3.3 | SDX12212.1 | -

Genes: SDW23727.1, SDX22606.1, SDW47477.1, SDX39972.1, SDX66975.1, SDW20464.1, SDX48465.1, SDX50053.1, SDX41337.1, SDX10751.1, SDX66948.1, SDW95090.1, SDX35085.1, SDW40131.1, SDX48695.1, SDX48721.1, SDX09358.1, SDX09185.1, SDX53772.1, SDW48335.1, SDX12212.1